Cardiolipin Biosynthesis CL(10:0/10:0/i-13:0/20:0) (SMP0175704, PW177396)

Organism: Homo sapiens
Category: Metabolic

Description:
Cardiolipin (CL) is an important component of the inner mitochondrial membrane where it constitutes about 20% of the total lipid composition. It is essential for the optimal function of numerous enzymes that are involved in mitochondrial energy metabolism (Wikipedia). Cardiolipin biosynthesis occurs mainly in the mitochondria, but there also exists an alternative synthesis route for CDP-diacylglycerol that takes place in the endoplasmic reticulum. This second route may supplement this pathway. All membrane-localized enzymes are coloured dark green in the image. First, dihydroxyacetone phosphate (or glycerone phosphate) from glycolysis is used by the cytosolic enzyme glycerol-3-phosphate dehydrogenase [NAD(+)] to synthesize sn-glycerol 3-phosphate. Second, the mitochondrial outer membrane enzyme glycerol-3-phosphate acyltransferase esterifies an acyl-group to the sn-1 position of sn-glycerol 3-phosphate to form 1-acyl-sn-glycerol 3-phosphate (lysophosphatidic acid or LPA). Third, the enzyme 1-acyl-sn-glycerol-3-phosphate acyltransferase converts LPA into phosphatidic acid (PA or 1,2-diacyl-sn-glycerol 3-phosphate) by esterifying an acyl-group to the sn-2 position of the glycerol backbone. PA is then transferred to the inner mitochondrial membrane to continue cardiolipin synthesis. Fourth, magnesium-dependent phosphatidate cytidylyltransferase catalyzes the conversion of PA into CDP-diacylglycerol. Fifth, CDP-diacylglycerol--glycerol-3-phosphate 3-phosphatidyltransferase synthesizes phosphatidylglycerophosphate (PGP). Sixth, phosphatidylglycerophosphatase and protein-tyrosine phosphatase dephosphorylates PGP to form phosphatidylglycerol (PG). Last, cardiolipin synthase catalyzes the synthesis of cardiolipin by transferring a phosphatidyl group from a second CDP-diacylglycerol to PG. It requires a divalent metal cation cofactor.

Proteins:
Glycerol-3-phosphate dehydrogenase [NAD(+)], cytoplasmic (GPD1, P21695); 1-Acyl-sn-glycerol-3-phosphate acyltransferase epsilon (AGPAT5, Q9NUQ2); Phosphatidate cytidylyltransferase 2 (CDS2, O95674); CDP-diacylglycerol--glycerol-3-phosphate 3-phosphatidyltransferase, mitochondrial (PGS1, Q32NB8); Phosphatidylglycerophosphatase and protein-tyrosine phosphatase 1 (PTPMT1, Q8WUK0); Cardiolipin synthase (CRLS1, Q9UJA2); Glycerol-3-phosphate acyltransferase

Genes in the diagram:
GPAM

Metabolites:
CDP-DG(10:0/10:0); Coenzyme A; Cytidine monophosphate; Cytidine triphosphate; Decanoyl-CoA; Dihydroxyacetone phosphate; Glycerol 3-phosphate; Hydrogen Ion; LysoPA(10:0/0:0); NAD; NADH; PA(10:0/10:0); PG(16:0/16:0); PGP(10:0/10:0); Phosphate; Pyrophosphate; Water

Reactions among these elements:
1. Dihydroxyacetone phosphate + NADH => Glycerol 3-phosphate + NAD; catalysed by Glycerol-3-phosphate dehydrogenase [NAD(+)], cytoplasmic (GPD1)
2. Decanoyl-CoA + Glycerol 3-phosphate => Coenzyme A + LysoPA(10:0/0:0); catalysed by Glycerol-3-phosphate acyltransferase (GPAM), glycerol-3-phosphate acyltransferase
3. LysoPA(10:0/0:0) + Decanoyl-CoA => Coenzyme A + PA(10:0/10:0); catalysed by 1-Acyl-sn-glycerol-3-phosphate acyltransferase epsilon

References:
PMID 16678169, PMID 21173190, PMID 22409430, PMID 18238778, PMID 24549054, PMID 7772607, PMID 14702039, PMID 17974005